GCA_009680455.1 (dienerlab/2026_strain_course): L-asparagine biosynthesis III (tRNA-dependent)
Organism: an organism or community that the file does not name
7 reactions and 6 genes.

1. L-Glutamine amidohydrolase (rxn00189_c0), EC 3.5.1.38, 3.5.1.1
   H2O + L-Glutamine -> NH3 + L-Glutamate  (cytosol)
   Genes: WKRD01000005_1_25 or WKRD01000004_1_39
   KEGG R00256; MetaNetX MNXR100030

2. D-Glutamine amidohydrolase (rxn01153_c0), EC 3.5.1.38, 3.5.1.1
   H2O + D-Glutamine -> NH3 + D-Glutamate  (cytosol)
   Genes: WKRD01000005_1_25 or WKRD01000004_1_39
   KEGG R01579; MetaNetX MNXR107063

3. L-Asparagine amidohydrolase (rxn00342_c0), EC 3.5.1.38, 3.5.1.1
   H2O + L-Asparagine -> NH3 + L-Aspartate  (cytosol)
   Genes: WKRD01000005_1_25 or WKRD01000004_1_39
   KEGG R00485; MetaNetX MNXR96056

4. L-Aspartate ammonia-lyase (rxn00347_c0), EC 3.5.1.38, 3.5.1.1
   L-Aspartate -> NH3 + Fumarate  (cytosol)
   Genes: WKRD01000005_1_25 or WKRD01000004_1_39
   KEGG R00490; MetaNetX MNXR96099

5. L-Aspartate:tRNAAsn ligase (AMP-forming) (rxn06433_c0), EC 6.1.1.23
   ATP + L-Aspartate + tRNA(Asn) -> PPi + H+ + AMP + Asp-tRNA(Asn)  (cytosol)
   Genes: WKRD01000003_1_243 or WKRD01000013_1_2
   KEGG R03647; MetaNetX MNXR96102

6. asparaginyl-tRNA synthase (glutamine-hydrolysing) (rxn90115_c0), EC 6.3.5.6
   2 H2O + ATP + L-Glutamine + Asp-tRNA(Asn) -> Phosphate + 2 H+ + ADP + L-Glutamate + L-Asparagine + tRNA(Asn)  (cytosol)
   Genes: WKRD01000013_1_4 and WKRD01000013_1_5

7. L-Aspartate:tRNA(Asp) ligase (AMP-forming) (rxn06936_c0), EC 6.1.1.23
   ATP + L-Aspartate + tRNA(Asp) <-> PPi + H+ + AMP + L-Aspartyl-tRNA(Asp)  (cytosol)
   Genes: WKRD01000003_1_243 or WKRD01000013_1_2
   KEGG R05577; MetaNetX MNXR96101

Genes: WKRD01000005_1_25, WKRD01000004_1_39, WKRD01000003_1_243, WKRD01000013_1_2, WKRD01000013_1_4, WKRD01000013_1_5